Lactobacillus reuteri strain KLR2008 (Tjmoutinho/Lactobacillus): Folate biosynthesis
Organism: Limosilactobacillus reuteri
10 reactions and 6 genes.
The model file names no subsystems; reactions are grouped by the subsystem or pathway that their identifiers have in BiGG, VMH, KEGG or MetaCyc, so a group may be only a fragment of its pathway.

1. 2-amino-4-hydroxy-6-(D-erythro-1,2,3-trihydroxypropyl)-7,8-dihydropteridine glycolaldehyde-lyase (rxn02504_c), EC 4.1.2.25
   Dihydroneopterin <-> Glycolaldehyde + 6-hydroxymethyl dihydropterin  (cytosol)
   Genes: 1598_._305_._peg_._504

2. ATP:2-amino-4-hydroxy-6-hydroxymethyl-7,8-dihydropteridine 6'-pyrophosphotransferase (rxn02503_c), EC 2.7.6.3
   ATP + 6-hydroxymethyl dihydropterin <-> AMP + H+ + 2-Amino-4-hydroxy-6-hydroxymethyl-7-8-dihydropteridinediphosphate  (cytosol)
   Genes: 1598_._305_._peg_._503

3. 2-amino-4-hydroxy-6-hydroxymethyl-7,8-dihydropteridine-diphosphate:4-aminobenzoate 2-amino-4-hydroxydihydropteridine-6-methenyltransferase (rxn02201_c), EC 2.5.1.15
   ABEE + 2-Amino-4-hydroxy-6-hydroxymethyl-7-8-dihydropteridinediphosphate -> PPi + H+ + Dihydropteroate  (cytosol)
   Genes: 1598_._305_._peg_._499

4. 2-amino-4-hydroxy-6-hydroxymethyl-7,8-dihydropteridine:4-aminobenzoate 2-amino-4-hydroxydihydropteridine-6-methenyltransferase (rxn02200_c), EC 2.5.1.15
   ABEE + 6-hydroxymethyl dihydropterin <-> H2O + Dihydropteroate  (cytosol)
   Genes: 1598_._305_._peg_._499

5. 7,8-dihydropteroate:L-glutamate ligase (ADP-forming) (rxn01603_c), EC 6.3.2.12, 6.3.2.17
   ATP + L-Glutamate + Dihydropteroate -> ADP + Phosphate + H+ + Dihydrofolate  (cytosol)
   Genes: (1598_._305_._peg_._1122 or 1598_._305_._peg_._501) and (1598_._305_._peg_._1122 or 1598_._305_._peg_._501)

6. GTP 8,9-hydrolase (rxn00302_c), EC 3.5.4.16
   H2O + GTP -> Formamidopyrimidine nucleoside triphosphate  (cytosol)
   Genes: 1598_._305_._peg_._502

7. formamidopyrimidine nucleoside triphosphate amidohydrolase (rxn03419_c), EC 3.5.4.16
   H2O + Formamidopyrimidine nucleoside triphosphate <-> Formate + H+ + 2,5-Diaminopyrimidine nucleoside triphosphate  (cytosol)
   Genes: 1598_._305_._peg_._502

8. 2,5-Diaminopyrimidine nucleoside triphosphate mutase (rxn03421_c), EC 3.5.4.16
   2,5-Diaminopyrimidine nucleoside triphosphate <-> 2,5-Diamino-6-(5'-triphosphoryl-3',4'-trihydroxy-2'-oxopentyl)- amino-4-oxopyrimidine  (cytosol)
   Genes: 1598_._305_._peg_._502

9. 2-Amino-4-hydroxy-6-(erythro-1,2,3-trihydroxypropyl) dihydropteridine triphosphate hydrolase (rxn03174_c), EC 3.5.4.16
   2,5-Diamino-6-(5'-triphosphoryl-3',4'-trihydroxy-2'-oxopentyl)- amino-4-oxopyrimidine -> H2O + 7,8-Dihydroneopterin 3'-triphosphate  (cytosol)
   Genes: 1598_._305_._peg_._502

10. Tetrahydrofolate:L-glutamate gamma-ligase (ADP-forming) (rxn00689_c), EC 6.3.2.17
   ATP + L-Glutamate + Tetrahydrofolate -> ADP + Phosphate + H+ + THF-L-glutamate  (cytosol)
   Genes: (1598_._305_._peg_._1122 or 1598_._305_._peg_._501) and (1598_._305_._peg_._1122 or 1598_._305_._peg_._501)